Selenoamino acid metabolism in an organism or community that the file does not name
Subsystem of SRR9205781.asm1 (Gibbons-Lab/2021_microbiome_course_data), a genome-scale metabolic model of an organism or community that the file does not name. It holds 6 reactions and 6 genes.
The model file names no subsystems; reactions are grouped by the subsystem or pathway that their identifiers have in BiGG, VMH, KEGG or MetaCyc, so a group may be only a fragment of its pathway.

1. Se-Adenosylselenohomocysteine hydrolase, EC 3.3.1.1
   H2O + Se-Adenosylselenohomocysteine -> Adenosine + Selenohomocysteine  (cytosol)
   Genes: k141_86_38
   MetaNetX MNXR104302

2. Se-Adenosylselenohomocysteine hydrolase, EC 3.3.1.1
   H2O + Se-Adenosylselenohomocysteine <-> Adenosine + Selenohomocysteine  (cytosol)
   Genes: k141_86_38
   MetaNetX MNXR104302

3. Selenate adenylyltransferase, EC 2.7.7.4
   ATP + H+ + Selenate -> Adenylylselenate + Diphosphate  (cytosol)
   Genes: k141_40_15 or (k141_40_16 and k141_40_17)
   MetaNetX MNXR104310

4. Adenylyl-selenate kinase, EC 2.7.1.25
   Adenylylselenate + ATP -> 3'-Phosphoadenylylselenate + ADP + H+  (cytosol)
   Genes: k141_40_15 or (k141_40_16 and k141_40_17)
   MetaNetX MNXR95491

5. O3-Acetyl-L-serine acetate-lyase (adding hydrogen sulfide), cytosol, EC 2.5.1.47
   O-Acetyl-L-serine + Selenide -> Acetate + Selenocysteine  (cytosol)
   Genes: k141_109_7
   KEGG R03601; MetaNetX MNXR95414

6. Selenocysteine lyase (nadph)
   NADPH + Selenocysteine -> L-Alanine + NADP+ + Selenide  (cytosol)
   Genes: k141_130_9
   MetaNetX MNXR104313

Genes: k141_109_7, k141_40_15, k141_40_16, k141_40_17, k141_86_38, k141_130_9